polyhydroxybutanoate biosynthesis in an organism or community that the file does not name
Subsystem of filtered-Reactions.tbl (DriesClose/Validation-PaRMMoSaHN), a genome-scale metabolic model of an organism or community that the file does not name. It holds 11 reactions and 3 genes.

1. Acetyl-CoA:acetyl-CoA C-acetyltransferase, EC 2.3.1.16, 2.3.1.9
   2 Acetyl-CoA <-> CoA + Acetoacetyl-CoA  (cytosol)
   Genes: MAHDIM_08525 or MAHDIM_10125

2. (R)-3-Hydroxybutanoyl-CoA:NADP+ oxidoreductase, EC 1.1.1.36
   H+ + NADPH + Acetoacetyl-CoA -> NADP + (R)-3-Hydroxybutanoyl-CoA  (cytosol)
   Genes: MAHDIM_04620

3. (S)-3-Hydroxybutanoyl-CoA:NADP+ oxidoreductase, EC 1.1.1.36
   2 H+ + NADPH + Acetoacetyl-CoA -> NADP + 3-Hydroxybutanoyl-CoA  (cytosol)
   Genes: MAHDIM_04620

4. 3_Hydroxybutyryl_CoA_reductase, EC 1.1.1.36
   NAD + M_3_Hydroxybutyryl_CoA <-> 2 H+ + NADH + Acetoacetyl-CoA  (cytosol)
   Genes: MAHDIM_04620

5. butanoyl-CoA:acetyl-CoA C-butanoyltransferase, EC 2.3.1.9, 2.3.1.16
   Acetyl-CoA + Butyryl-CoA <-> CoA + 3-Oxohexanoyl-CoA  (cytosol)
   Genes: MAHDIM_08525 or MAHDIM_10125

6. (3R)-3-Hydroxyacyl-CoA:NADP+ oxidoreductase, EC 1.1.1.36
   H+ + NADPH + 3-Oxohexanoyl-CoA <-> NADP + (R)-Hydroxyhexanoyl-CoA  (cytosol)
   Genes: MAHDIM_04620

7. (3R)-3-Hydroxyacyl-CoA:NADP+ oxidoreductase, EC 1.1.1.36
   NADP + (R)-3-Hydroxyacyl-CoA <-> H+ + NADPH + 3-Oxoacyl-CoA  (cytosol)
   Genes: MAHDIM_04620

8. (3R)-3-Hydroxyacyl-CoA:NADP+ oxidoreductase, EC 1.1.1.36
   H+ + NADPH + 3-Oxodecanoyl-CoA <-> NADP + (R)-Hydroxydecanoyl-CoA  (cytosol)
   Genes: MAHDIM_04620

9. (R)-Hydroxyacyl-CoA:NADP oxidoreductase, EC 1.1.1.36
   H+ + NADPH + 3-Oxododecanoyl-CoA <-> NADP + (R)-3-Hydroxydodecanoyl-CoA  (cytosol)
   Genes: MAHDIM_04620

10. (3R)-3-Hydroxyacyl-CoA:NADP+ oxidoreductase, EC 1.1.1.36
   H+ + NADPH + 3-Oxotetradecanoyl-CoA <-> NADP + (R)-3-hydroxytetradecanoyl-coa  (cytosol)
   Genes: MAHDIM_04620

11. (3R)-3-Hydroxyacyl-CoA:NADP+ oxidoreductase, EC 1.1.1.36
   H+ + NADPH + 3-Oxooctanoyl-CoA <-> NADP + (R)-Hydroxyoctanoyl-CoA  (cytosol)
   Genes: MAHDIM_04620